One subsystem of KBase model GCF_000512355.1, a genome-scale metabolic model of Legionella oakridgensis ATCC 33761 = DSM 21215: 26 reactions and 26 genes.
The model file names no subsystems; reactions are grouped by the subsystem or pathway that their identifiers have in BiGG, VMH, KEGG or MetaCyc, so a group may be only a fragment of its pathway.

1. L-methionine R-oxide transport via ABC system
   H2O [cytosol] + ATP [cytosol] + L-methionine R-oxide [extracellular space] => ADP [cytosol] + Phosphate [cytosol] + H+ [cytosol] + L-methionine R-oxide [cytosol]
   Genes: LOA_RS09975 and LOA_RS09970

2. Lead (Pb+2) ABC transporter
   H2O [cytosol] + ATP [cytosol] + Pb [cytosol] => ADP [cytosol] + Phosphate [cytosol] + H+ [cytosol] + Pb [extracellular space]
   Genes: LOA_RS13435

3. phosphate ABC transporter permease protein
   PPi [cytosol] + H+ [cytosol] => PPi [extracellular space] + H+ [extracellular space]
   Genes: LOA_RS12940 and LOA_RS11865

4. Branched chain amino acid:H+ symporter (Leucine)
   H+ [extracellular space] + L-Leucine [extracellular space] <=> H+ [cytosol] + L-Leucine [cytosol]
   Genes: LOA_RS01500

5. cytochrome oxidase bo3 (ubiquinol-8: 2.5 protons)
   0.5 O2 [cytosol] + 2.5 H+ [cytosol] + Ubiquinol-8 [cytosol] => H2O [cytosol] + 2.5 H+ [extracellular space] + Ubiquinone-8 [cytosol]
   Genes: LOA_RS02195 or LOA_RS02185 or LOA_RS02190 or (LOA_RS08130 and LOA_RS04210 and LOA_RS08135 and LOA_RS04205) or LOA_RS02365 or LOA_RS12005

6. Hexadecanoate transport via proton symport
   H+ [extracellular space] + Palmitate [extracellular space] <=> H+ [cytosol] + Palmitate [cytosol]
   Genes: LOA_RS04700

7. Branched chain amino acid:H+ symporter (Isoleucine)
   H+ [extracellular space] + L-Isoleucine [extracellular space] <=> H+ [cytosol] + L-Isoleucine [cytosol]
   Genes: LOA_RS01500

8. SERt2, EC 2.A.42.-.-
   L-Serine [extracellular space] + H+ [extracellular space] <=> L-Serine [cytosol] + H+ [cytosol]
   Genes: LOA_RS03860

9. Inorganic phosphate transporter, EC 2.A.20.-.-
   Phosphate [extracellular space] + H+ [extracellular space] <=> Phosphate [cytosol] + H+ [cytosol]
   Genes: LOA_RS12940 and LOA_RS11865

10. Proton sodium antiport
   H+ [cytosol] + Na+ [extracellular space] <=> H+ [extracellular space] + Na+ [cytosol]
   Genes: LOA_RS06170 or LOA_RS08250

11. Tetradecanoate transport via proton symport
   H+ [extracellular space] + Myristic acid [extracellular space] <=> H+ [cytosol] + Myristic acid [cytosol]
   Genes: LOA_RS04700

12. cobalt transport in/out via permease (no H+)
   Co2+ [cytosol] <=> Co2+ [extracellular space]
   Genes: LOA_RS03270

13. L-methionine S-oxide transport via ABC system
   H2O [cytosol] + ATP [cytosol] + L-Methionine S-oxide [extracellular space] => ADP [cytosol] + Phosphate [cytosol] + H+ [cytosol] + L-Methionine S-oxide [cytosol]
   Genes: LOA_RS09975 and LOA_RS09970

14. chlorideion transport out via diffusion
   Cl- [cytosol] <=> Cl- [extracellular space]
   Genes: LOA_RS08425

15. sulfate transport in via proton symport, EC 2.A.53.-.-
   Sulfate [extracellular space] + H+ [extracellular space] <=> Sulfate [cytosol] + H+ [cytosol]
   Genes: LOA_RS01555 and LOA_RS12475

16. cytochrome-c oxidase (H+/e- = 2), EC 1.9.3.1
   0.5 O2 [cytosol] + 6 H+ [cytosol] + 2 Cytochrome c2+ [cytosol] <=> H2O [cytosol] + 4 H+ [extracellular space] + 2 Cytochrome c3+ [cytosol]
   Genes: LOA_RS12720 and LOA_RS12735 and LOA_RS12725

17. O2 transport via diffusion
   O2 [extracellular space] <=> O2 [cytosol]

18. L-valine transport in via proton symport
   H+ [extracellular space] + L-Valine [extracellular space] <=> H+ [cytosol] + L-Valine [cytosol]
   Genes: LOA_RS01500

19. Octadecanoate transport via proton symport
   H+ [extracellular space] + ocdca [extracellular space] <=> H+ [cytosol] + ocdca [cytosol]
   Genes: LOA_RS04700

20. CO2 transporter via diffusion
   CO2 [extracellular space] <=> CO2 [cytosol]

21. ZN2t4
   Zn2+ [extracellular space] + H+ [cytosol] + K+ [cytosol] => Zn2+ [cytosol] + H+ [extracellular space] + K+ [extracellular space]

22. Ammonia transport via diffusion
   NH3 [extracellular space] => NH3 [cytosol]

23. Copper transport via ABC system
   H2O [cytosol] + ATP [cytosol] + Cu2+ [extracellular space] => ADP [cytosol] + Phosphate [cytosol] + Cu2+ [cytosol] + H+ [cytosol]
   Genes: LOA_RS13435

24. Copper-transporting ATPase, EC 3.6.3.-, 3.6.3.4, 3.A.3.-.-
   H2O [cytosol] + ATP [cytosol] + Cu2+ [cytosol] => ADP [cytosol] + Phosphate [cytosol] + Cu2+ [extracellular space] + H+ [cytosol]
   Genes: LOA_RS13435

25. Mg2+-importing ATPase, EC 3.6.3.2, 7.2.2.m
   H2O [cytosol] + ATP [cytosol] + Mg [extracellular space] => ADP [cytosol] + Phosphate [cytosol] + H+ [cytosol] + Mg [cytosol]

26. magnesium transport in/out via permease (no H+), EC 1.A.35.-.-
   Mg [cytosol] <=> Mg [extracellular space]
   Genes: LOA_RS03270

Subsystem: Transport